One subsystem of 28111.0 (lanl/friendlyNets), a genome-scale metabolic model of Bacteroides eggerthii: 21 reactions and 23 genes.
The model file names no subsystems; reactions are grouped by the subsystem or pathway that their identifiers have in BiGG, VMH, KEGG or MetaCyc, so a group may be only a fragment of its pathway.

1. ATP:L-aspartate 4-phosphotransferase, EC 2.7.2.4
   ATP + L-Aspartate <-> 4-Phospho-L-aspartate + ADP  (cytosol)
   Genes: QRQ47961.1 or QRQ48785.1 or QRQ48886.1

2. L-Aspartate-4-semialdehyde:NADP+ oxidoreductase (phosphorylating), EC 1.2.1.11
   NADPH + H+ + 4-Phospho-L-aspartate -> NADP + Phosphate + L-Aspartate4-semialdehyde  (cytosol)
   Genes: QRQ49020.1

3. L-Homoserine:NAD+ oxidoreductase, EC 1.1.1.3
   L-Homoserine + NAD <-> NADH + H+ + L-Aspartate4-semialdehyde  (cytosol)
   Genes: QRQ48785.1

4. L-Homoserine:NADP+ oxidoreductase, EC 1.1.1.3
   NADP + L-Homoserine <-> NADPH + H+ + L-Aspartate4-semialdehyde  (cytosol)
   Genes: QRQ48785.1

5. ATP:(R)-glycerate 3-phosphotransferase, EC 2.7.1.31
   Glycerate + ATP -> 3-Phosphoglycerate + ADP + H+  (cytosol)
   Genes: QRQ48418.1 or QRQ50401.1

6. 3-Phospho-D-glycerate:NAD+ 2-oxidoreductase, EC 1.1.1.95
   NAD + 3-Phosphoglycerate <-> 3-Phosphonooxypyruvate + NADH + H+  (cytosol)
   Genes: QRQ47446.1 or QRQ49279.1

7. 3-Phosphoserine:2-oxoglutarate aminotransferase, EC 2.6.1.52
   2-Oxoglutarate + phosphoserine <-> L-Glutamate + 3-Phosphonooxypyruvate  (cytosol)
   Genes: QRQ47445.1

8. O-phospho-L-serine phosphohydrolase, EC 3.1.3.3
   phosphoserine + H2O -> Phosphate + L-Serine  (cytosol)
   Genes: QRQ47648.1

9. L-serine ammonia-lyase, EC 4.2.1.13, 4.3.1.17, 4.3.1.19
   L-Serine -> Pyruvate + NH3  (cytosol)
   Genes: QRQ48154.1 and QRQ48154.1

10. 5,10-Methylenetetrahydrofolate:glycine hydroxymethyltransferase, EC 2.1.2.1
   H2O + Glycine + 5-10-Methylenetetrahydrofolate <-> Tetrahydrofolate + L-Serine  (cytosol)
   Genes: QRQ47570.1

11. L-serine hydro-lyase [adding 1-C-(indol-3-yl)glycerol 3-phosphate; L-tryptophan and glyceraldehyde-3-phosphate-forming], EC 4.2.1.20
   L-Serine + Indoleglycerol phosphate -> H2O + L-Tryptophan + Glyceraldehyde3-phosphate  (cytosol)
   Genes: QRQ47833.1 and QRQ47839.1

12. L-serine hydro-lyase (adding homocysteine; L-cystathionine-forming), EC 4.2.1.22
   L-Serine + Homocysteine -> H2O + (2R)-2-azaniumyl-4-{[(2R)-2-azaniumyl-2-carboxylatoethyl]sulfanyl}butanoate  (cytosol)

13. S-aminomethyldihydrolipoylprotein:(6S)-tetrahydrofolate aminomethyltransferase (ammonia-forming), EC 2.1.2.10
   Tetrahydrofolate + S-Aminomethyldihydrolipoylprotein -> NH3 + 5-10-Methylenetetrahydrofolate + Dihydrolipolprotein  (cytosol)
   Genes: QRQ49465.1 and QRQ48130.1

14. dihydrolipoylprotein:NAD+ oxidoreductase, EC 1.8.1.4
   Dihydrolipolprotein + NAD <-> Lipoylprotein + NADH + H+  (cytosol)
   Genes: QRQ49227.1

15. glycine:lipoylprotein oxidoreductase (decarboxylating and acceptor-aminomethylating), EC 1.4.4.2
   Glycine + H+ + Lipoylprotein -> S-Aminomethyldihydrolipoylprotein + CO2  (cytosol)
   Genes: QRQ47455.1

16. O-phospho-L-homoserine phosphate-lyase (adding water;L-threonine-forming), EC 4.2.3.1, 4.2.99.2
   O-Phospho-L-homoserine + H2O -> Phosphate + L-Threonine  (cytosol)
   Genes: QRQ48784.1

17. L-Threonine:NAD+ oxidoreductase, EC 1.1.1.103
   NAD + L-Threonine <-> L-2-Amino-acetoacetate + NADH + H+  (cytosol)
   Genes: QRQ47956.1

18. D-Glycerate:NAD+ 2-oxidoreductase, EC 1.1.1.26, 1.1.1.29, 1.1.1.81
   NAD + Glycerate <-> Hydroxypyruvate + NADH + H+  (cytosol)
   Genes: QRQ47428.1

19. choline dehydrogenase, EC 1.1.1.1
   NAD + Choline <-> Betaine aldehyde + NADH + H+  (cytosol)
   Genes: QRQ47791.1

20. Acetyl-CoA:glycine C-acetyltransferase, EC 2.3.1.29
   Acetyl-CoA + Glycine -> CoA + L-2-Amino-acetoacetate  (cytosol)
   Genes: QRQ47957.1

21. Succinyl-CoA:glycine C-succinyl-transferase(decarboxylating), EC 2.3.1.37
   Glycine + H+ + Succinyl-CoA -> CoA + CO2 + 5-Aminolevulinate  (cytosol)

Subsystem: Glycine, serine and threonine metabolism